Pathway: Arginine biosynthesis - Rhodoferax sp. AJA081-3
KEGG pathway rhoa00220
Organism: Rhodoferax sp. AJA081-3 (Prokaryotes > Bacteria > Betaproteobacteria > Rhodoferax)
Projected from a reference pathway through KEGG orthologs, so not all of it need apply to this organism.
Class: Metabolism > Amino acid metabolism

Ornithine biosynthesis, glutamate => ornithine (module M00028, complete in this genome)
1) L-Glutamate => N-Acetyl-L-glutamate. Acetyl-CoA + L-Glutamate <=> CoA + N-Acetyl-L-glutamate (R00259, EC 2.3.1.1). Catalysed by glutamate N-acetyltransferase / amino-acid N-acetyltransferase: argJ (HZ993_21050); amino-acid N-acetyltransferase: argA (HZ993_02555).
2) N-Acetyl-L-glutamate => N-Acetyl-L-glutamate 5-phosphate. ATP + N-Acetyl-L-glutamate <=> ADP + N-Acetyl-L-glutamate 5-phosphate (R02649, EC 2.7.2.8). Catalysed by acetylglutamate kinase: argB (HZ993_18155).
3) N-Acetyl-L-glutamate 5-phosphate => N-Acetyl-L-glutamate 5-semialdehyde. N-Acetyl-L-glutamate 5-semialdehyde + Orthophosphate + NADP+ <=> N-Acetyl-L-glutamate 5-phosphate + NADPH + H+ (R03443, EC 1.2.1.38). Catalysed by N-acetyl-gamma-glutamyl-phosphate reductase: argC (HZ993_15640).
4) N-Acetyl-L-glutamate 5-semialdehyde => N-Acetylornithine. N-Acetylornithine + 2-Oxoglutarate <=> N-Acetyl-L-glutamate 5-semialdehyde + L-Glutamate (R02283, EC 2.6.1.11). Catalysed by acetylornithine/N-succinyldiaminopimelate aminotransferase: HZ993_06845.
5) N-Acetylornithine <=> L-Ornithine. N-Acetylornithine + L-Glutamate <=> L-Ornithine + N-Acetyl-L-glutamate (R02282, EC 2.3.1.35). Catalysed by glutamate N-acetyltransferase / amino-acid N-acetyltransferase: argJ.

Arginine biosynthesis, ornithine => arginine (module M00844, complete in this genome)
1) Carbamoyl phosphate + L-Ornithine => L-Citrulline. Carbamoyl phosphate + L-Ornithine <=> Orthophosphate + L-Citrulline (R01398, EC 2.1.3.3). Catalysed by ornithine carbamoyltransferase: argF (HZ993_06850).
2) L-Citrulline + L-Aspartate => N-(L-Arginino)succinate. ATP + L-Citrulline + L-Aspartate <=> AMP + Diphosphate + N-(L-Arginino)succinate (R01954, EC 6.3.4.5). Catalysed by argininosuccinate synthase: argG (HZ993_22650).
3) N-(L-Arginino)succinate => L-Arginine + Fumarate. N-(L-Arginino)succinate <=> Fumarate + L-Arginine (R01086, EC 4.3.2.1). Catalysed by argininosuccinate lyase: argH (HZ993_08390).

Ornithine-ammonia cycle (module M00978, partly present)
1) Ammonia => L-Glutamine. ATP + L-Glutamate + Ammonia <=> ADP + Orthophosphate + L-Glutamine (R00253, EC 6.3.1.2). Catalysed by glutamine synthetase: glnA (HZ993_00545).
2) L-Glutamine => Carbamoyl phosphate. 2 ATP + L-Glutamine + HCO3- + H2O <=> 2 ADP + Orthophosphate + L-Glutamate + Carbamoyl phosphate (R00575, EC 6.3.5.5). Catalysed by carbamoyl-phosphate synthase large subunit: carB (HZ993_01205); carbamoyl-phosphate synthase small subunit: carA (HZ993_01195).
3) Carbamoyl phosphate => L-Citrulline. Reaction R01398 (argF), as in step 1 of module M00844.
4) L-Citrulline => N-(L-Arginino)succinate. Reaction R01954 (argG), as in step 2 of module M00844.
5) N-(L-Arginino)succinate => L-Arginine. Reaction R01086 (argH), as in step 3 of module M00844.
6) L-Arginine => CO2 + Ammonia. Reaction R13308. No gene is listed for this step.

Further reactions
- L-Arginine => L-Ornithine + Urea. L-Arginine + H2O <=> L-Ornithine + Urea (R00551, EC 3.5.3.1). Catalysed by arginase: HZ993_16675.
- L-Glutamate <=> Ammonia. L-Glutamate + NAD+ + H2O <=> 2-Oxoglutarate + Ammonia + NADH + H+ (R00243, EC 1.4.1.2). Catalysed by glutamate dehydrogenase: HZ993_04155.
- L-Glutamine => Ammonia. L-Glutamine + H2O <=> L-Glutamate + Ammonia (R00256, EC 3.5.1.38, 6.3.5.5). Catalysed by carbamoyl-phosphate synthase large subunit: carB; carbamoyl-phosphate synthase small subunit: carA; glutamin-(asparagin-)ase: HZ993_23170.
- Urea => Ammonia + HCO3-. Urea + 2 H2O <=> HCO3- + 2 Ammonia (R13420, EC 3.5.1.5). Catalysed by urease subunit alpha: ureC (HZ993_09060); urease subunit beta: HZ993_09055; urease subunit gamma: HZ993_09045.
- 2-Oxoglutarate => L-Glutamate. L-Alanine + 2-Oxoglutarate <=> Pyruvate + L-Glutamate (R00258, EC 2.6.1.2). Catalysed by alanine-synthesizing transaminase: HZ993_03065.

Compounds on the reference map, across all species
CO2; Ammonia; L-Glutamate; 2-Oxoglutarate; L-Aspartate; L-Arginine; L-Glutamine; L-Ornithine; Urea; Fumarate; Carbamoyl phosphate; L-Citrulline; N-Acetylornithine; N-Acetyl-L-glutamate; Urea-1-carboxylate; N-Acetyl-L-glutamate 5-semialdehyde; N-(L-Arginino)succinate; N-Acetyl-L-glutamate 5-phosphate; N-Acetyl-L-citrulline; LysW-L-glutamate; LysW-L-glutamyl 5-phosphate; LysW-L-glutamate 5-semialdehyde; LysW-L-ornithine

Modules complete in this genome
- Ornithine biosynthesis, glutamate => ornithine (M00028)
- Arginine biosynthesis, ornithine => arginine (M00844)

Related pathways
- Citrate cycle (TCA cycle); Pyrimidine metabolism; Alanine, aspartate and glutamate metabolism; Arginine and proline metabolism; D-Amino acid metabolism; Nitrogen metabolism
